Thiamine metabolism in Vibrio mimicus MB451
Subsystem of 675806.3 (emmamglass/ProbioticsAndWomensHealth), a genome-scale metabolic model of Vibrio mimicus MB451. It holds 8 reactions and 12 genes.
The model file names no subsystems; reactions are grouped by the subsystem or pathway that their identifiers have in BiGG, VMH, KEGG or MetaCyc, so a group may be only a fragment of its pathway.
Gene identifiers with a prefix, such as pmz:HMPREF0659_A6270, appear to be sequence matches in KEGG and can belong to other species.

1. Hydroxymethylpyrimidine Kinase (Phosphorylating) (rxn28046_c), EC 2.7.1.49
   Toxopyrimidine + ATP ⇌ ADP + H+ + 4-Amino-5-phosphomethyl-2-methylpyrimidine  (cytosol)
   Genes: pmz:HMPREF0659_A6270 or vmi:AL543_15830 or pru:PRU_2766

2. Hydroxymethylpyrimidine Phosphokinase (rxn28109_c), EC 2.7.4.7
   4-Amino-5-phosphomethyl-2-methylpyrimidine + ATP ⇌ 4-Amino-2-methyl-5-diphosphomethylpyrimidine + ADP  (cytosol)
   Genes: pmz:HMPREF0659_A6270 or vmi:AL543_15830 or pru:PRU_2766

3. Tmp-Ppase (rxn29006_c), EC 2.5.1.3
   4-Methyl-5--2-phosphoethyl-thiazole + H+ + 4-Amino-2-methyl-5-diphosphomethylpyrimidine ⇌ PPi + Thiamine phosphate  (cytosol)
   Genes: vch:VC0062

4. Rxnqt-4191.D (rxn33098_c), EC 3.1.3.-, 3.1.3.100, 3.1.3.2
   Thiamine phosphate + H2O → Thiamin + Phosphate + H+  (cytosol)
   Genes: cej:GC089_03220 or vmi:AL543_10765 or llm:llmg_1854 or vmi:AL543_17735 or psuu:Psuf_007680

5. Thiamin Diphosphate Phosphohydrolase (rxn31790_c), EC 3.6.1.15
   H2O + TPP ⇌ Phosphate + H+ + Thiamine phosphate  (cytosol)
   Genes: cej:GC089_03220 or vmi:AL543_10765 or vmi:AL543_17735 or psuu:Psuf_007680

6. ATP:thiamine phosphotransferase (rxn01538_c), EC 2.7.1.89
   ADP + Thiamine phosphate → ATP + Thiamin  (cytosol)
   Genes: vph:VPUCM_1083

7. ATP:thiamin-phosphate phosphotransferase (rxn38718_c), EC 2.7.4.16
   ATP + Thiamine phosphate → ADP + TPP  (cytosol)
   Genes: vmi:AL543_06165

8. 1-Deoxy-D-Xylulose-5-Phosphate Synthase (rxn27845_c), EC 2.2.1.7
   Pyruvate + H+ + Glyceraldehyde3-phosphate → CO2 + 1-deoxy-D-xylulose5-phosphate  (cytosol)
   Genes: vmi:AL543_13565

Genes: cej:GC089_03220, vmi:AL543_10765, llm:llmg_1854, vmi:AL543_17735, psuu:Psuf_007680, pmz:HMPREF0659_A6270, vmi:AL543_15830, pru:PRU_2766, vmi:AL543_13565, vph:VPUCM_1083, vch:VC0062, vmi:AL543_06165